Reactions with no subsystem in an organism or community that the file does not name (part 3 of 4)
Subsystem of bin_207 (David-Lee86/min-com-choc), a genome-scale metabolic model of an organism or community that the file does not name. It holds 764 reactions and 503 genes.

372. (2S,3R)-aldose dehydrogenase (D-THREO-ALDOSE-1-DEHYDROGENASE-RXN)
   a D-threo-aldose + NAD+ ⇌ a (2S,3R)-aldono-1,5-lactone + NADH + H+  (cytosol)
   Genes: (bin_207_contig6_573187_574233_+) or (bin_207_contig11_204143_205300_+)

373. 3-(5'-methylthio)pentylmalate oxidoreductase (decarboxylating) (RXNQT-4171)
   3-[(5'-methylsulfanyl)pentyl]malate + NAD+ → 8-(methylsulfanyl)-2-oxooctanoate + CO2 + NADH  (cytosol)
   Genes: bin_207_contig10_17740_18849_+

374. Fe(II):oxygen oxidoreductase (RXN0-1483)
   4 Fe2+ + 4 H+ + dioxygen → 4 Fe3+ + 2 H2O  (cytosol)
   Genes: (bin_207_contig11_72987_73475_+) or (bin_207_contig6_187643_188206_+)

375. acetyl-CoA:enzyme N6-(dihydrolipoyl)lysine S-acetyltransferase (DIHYDLIPACETRANS-RXN)
   acetyl-CoA + dihydrolipoamide → CoA + S-acetyldihydrolipoamide  (cytosol)
   Genes: (bin_207_contig10_321703_322071_-) or (bin_207_contig10_320823_321662_-)

376. RXN0-1241 (RXN-14992)
   S-adenosyl-L-methionine + a [release factor]-L-glutamine → a [release factor]-N5-methyl-L-glutamine + S-adenosyl-L-homocysteine + H+  (cytosol)
   Genes: bin_207_contig10_187131_188303_+

377. L-Gulono-1,4-lactone lactonohydrolase (RXN-8783)
   L-gulono-1,4-lactone + H2O ⇌ L-gulonate + H+  (cytosol)
   Genes: (bin_207_contig6_319117_319755_-) or (bin_207_contig6_319761_320099_-)

378. Escherichia coli leader peptidase (3.4.21.89-RXN)
   a peptide with a leader sequence + H2O → a peptide + a leader sequence  (cytosol)
   Genes: (bin_207_contig5_153785_154225_+) or (bin_207_contig5_153517_153732_+) or (bin_207_contig6_252249_253064_+)

379. RXN-8182
   glutarate semialdehyde + NADP+ + H2O ⇌ glutarate + NADPH + 2 H+  (cytosol)
   Genes: (bin_207_contig11_71381_72751_+) or (bin_207_contig12_98473_99732_-) or (bin_207_contig5_417683_419074_+)

380. 5-(Methylthio)-2,3-dioxopentyl-phosphate phosphohydrolase (3.1.3.77-RXN)
   5-(methylsulfanyl)-2,3-dioxopentyl 1-phosphate + H2O → H+ + 1,2-dihydroxy-5-(methylsulfanyl)pent-1-en-3-one + phosphate  (cytosol)
   Genes: bin_207_contig11_120634_121206_+

381. RXN-7719
   an [apo BCAA dehydrogenase E2 protein] N6-dihydrolipoyl-L-lysine + NAD+ ⇌ a [BCAA dehydrogenase E2 protein] N6-lipoyl-L-lysine + NADH + H+  (cytosol)
   Genes: (bin_207_contig10_320121_320819_-) or (bin_207_contig10_319414_320124_-)

382. LDP-Glc (1.8.1.4-RXN)
   a [lipoyl-carrier protein]-N6-[(R)-dihydrolipoyl]-L-lysine + NAD+ → a [lipoyl-carrier protein]-N6-[(R)-lipoyl]-L-lysine + NADH + H+  (cytosol)
   Genes: (bin_207_contig10_320121_320819_-) or (bin_207_contig10_319414_320124_-)

383. ACID-PHOSPHATASE-RXN (ALKAPHOSPHA-RXN)
   a phosphate monoester + H2O → an alcohol + phosphate  (cytosol)
   Genes: bin_207_contig11_243053_244651_+

384. L-Lysine-ABC transport (ABC-3-RXN)
   ATP [cytosol] + L-lysine [extracellular] + H2O [cytosol] → ADP [cytosol] + phosphate [cytosol] + L-lysine [cytosol] + H+ [cytosol]
   Genes: bin_207_contig11_479232_480098_+

385. L-Lysine 2,3-aminomutase (LYSINE-23-AMINOMUTASE-RXN)
   L-lysine → L-β-lysine  (cytosol)
   Genes: bin_207_contig13_7664_8734_+

386. RXN-20900
   keto-D-fructose + L-lysine → N6-(D-glucosyl)-L-lysine + H2O  (cytosol)

387. L-lysine:[tRNAIle2]-cytidine34 ligase (AMP-forming) (RXN-1961)
   a cytidine34 in tRNAIle2 + L-lysine + ATP → a lysidine34 in tRNAIle2 + AMP + diphosphate + 2 H+  (cytosol)
   Genes: bin_207_contig6_116907_118088_+

388. dCTP aminohydrolase (DCTP-DEAM-RXN)
   H+ + H2O + dCTP → ammonium + dUTP  (cytosol)
   Genes: bin_207_contig5_131807_132358_-

389. dUTP nucleotidohydrolase (DUTP-PYROP-RXN)
   dUTP + H2O ⇌ H+ + dUMP + diphosphate  (cytosol)
   Genes: bin_207_contig10_228696_229151_+

390. L-Histidine-ABC transport (ABC-14-RXN)
   ATP [cytosol] + L-histidine [extracellular] + H2O [cytosol] → ADP [cytosol] + phosphate [cytosol] + L-histidine [cytosol] + H+ [cytosol]
   Genes: bin_207_contig11_479232_480098_+

391. L-Glutamate-ABC transport (3.6.3.21-RXN)
   H2O [cytosol] + a polar amino acid [extracellular] + ATP [cytosol] → phosphate [cytosol] + a polar amino acid [cytosol] + ADP [cytosol]
   Genes: bin_207_contig11_479232_480098_+

392. L-Ornithine-ABC transport (ABC-37-RXN)
   ATP [cytosol] + L-ornithine [extracellular] + H2O [cytosol] → ADP [cytosol] + phosphate [cytosol] + L-ornithine [cytosol] + H+ [cytosol]
   Genes: bin_207_contig11_479232_480098_+

393. L-Aspartate-ABC transport (TRANS-RXN0-222)
   ATP [cytosol] + L-aspartate [extracellular] + H2O [cytosol] → ADP [cytosol] + L-aspartate [cytosol] + phosphate [cytosol] + H+ [cytosol]
   Genes: bin_207_contig11_479232_480098_+

394. L-Aspartate:ammonia ligase (AMP-forming) (RXN-22734)
   ATP + L-aspartate + ammonia → diphosphate + AMP + L-asparagine  (cytosol)

395. RXN-10
   O-ureido-L-homoserine + L-aspartate + ATP → H+ + canavaninosuccinate + AMP + diphosphate  (cytosol)
   Genes: bin_207_contig13_28801_30033_+

396. D-glycero-alpha-D-manno-heptose 1,7-bisphosphate 7-phosphatase (RXN-11365)
   D-glycero-α-D-manno-heptose 1,7-bisphosphate + H2O → D-glycero-α-D-manno-heptose 1-phosphate + phosphate  (cytosol)
   Genes: bin_207_contig6_29047_30264_+

397. D-Mannitol:NAD+ 2-oxidoreductase (MANNITOL-2-DEHYDROGENASE-RXN)
   NAD+ + D-mannitol → keto-D-fructose + NADH + H+  (cytosol)
   Genes: (bin_207_contig5_128899_130140_+) or (bin_207_contig5_130245_130373_+)

398. RXN-14515
   keto-D-fructose → β-D-fructofuranose  (cytosol)

399. L-Glutamate-ABC transport (ABC-13-RXN)
   ATP [cytosol] + L-glutamate [extracellular] + H2O [cytosol] → ADP [cytosol] + phosphate [cytosol] + L-glutamate [cytosol] + H+ [cytosol]
   Genes: bin_207_contig11_479232_480098_+

400. L-Glutamine-ABC transport (ABC-12-RXN)
   ATP [cytosol] + L-glutamine [extracellular] + H2O [cytosol] → ADP [cytosol] + phosphate [cytosol] + L-glutamine [cytosol] + H+ [cytosol]
   Genes: bin_207_contig11_479232_480098_+

401. 6.3.5.7-RXN
   L-glutamine + an L-glutamyl-[tRNAGln] + ATP + H2O → L-glutamate + an L-glutaminyl-[tRNAGln] + phosphate + ADP + H+  (cytosol)
   Genes: (bin_207_contig10_284808_286265_+) or (bin_207_contig10_283324_284811_+) or (bin_207_contig11_177835_179169_+)

402. Asn-tRNAAsn:L-glutamine amido-ligase (ADP-forming) (6.3.5.6-RXN)
   L-glutamine + an L-aspartyl-[tRNAAsn] + ATP + H2O → L-glutamate + an L-asparaginyl-[tRNAAsn] + phosphate + ADP + H+  (cytosol)
   Genes: (bin_207_contig10_284808_286265_+) or (bin_207_contig10_283324_284811_+) or (bin_207_contig11_177835_179169_+)

403. L-Arginine-ABC transport (ABC-4-RXN)
   ATP [cytosol] + L-arginine [extracellular] + H2O [cytosol] → ADP [cytosol] + phosphate [cytosol] + L-arginine [cytosol] + H+ [cytosol]
   Genes: bin_207_contig11_479232_480098_+

404. RXN-17900
   phosphoribulosylformimino-AICAR-phosphate + ammonia → D-erythro-1-(imidazol-4-yl)-glycerol 3-phosphate + 5-amino-1-(5-phospho-D-ribosyl)imidazole-4-carboxamide + H2O  (cytosol)

405. D-glucitol:NADP+ oxidoreductase (1.1.1.289-RXN)
   D-sorbitol + NADP+ ⇌ keto-L-sorbose + NADPH + H+  (cytosol)
   Genes: (bin_207_contig5_128899_130140_+) or (bin_207_contig5_130245_130373_+)

406. RXN-14811
   keto-L-sorbose ⇌ L-sorbopyranose  (cytosol)

407. protoheme transport via ABC system (3.6.3.41-RXN)
   heme b [extracellular] + ATP [cytosol] + H2O [cytosol] ⇌ heme b [cytosol] + ADP [cytosol] + phosphate [cytosol] + H+ [cytosol]
   Genes: bin_207_contig11_478480_479115_-

408. destabilase (CHEBDEAMID-RXN)
   a [protein]-L-glutamine + H2O ⇌ a [protein]-α-L-glutamate + ammonium  (cytosol)
   Genes: bin_207_contig11_464804_465724_+

409. CHER-RXN
   S-adenosyl-L-methionine + a [protein]-α-L-glutamate → S-adenosyl-L-homocysteine + a [protein]-L-glutamate-O5-methyl-ester  (cytosol)
   Genes: bin_207_contig11_463811_464668_+

410. CheB methylesterase (MCPMETEST-RXN)
   a [protein]-L-glutamate-O5-methyl-ester + H2O → a [protein]-α-L-glutamate + methanol + H+  (cytosol)
   Genes: bin_207_contig11_464804_465724_+

411. Hydorogen-peroxide:hydrogen-peroxide oxidoreductase (RXN-14189)
   methanol + hydrogen peroxide → formaldehyde + 2 H2O  (cytosol)
   Genes: bin_207_contig5_434599_436281_-

412. Heme-ABC transport (TRANS-RXN0-162)
   protoheme [extracellular] + ATP [cytosol] + H2O [cytosol] ⇌ protoheme [cytosol] + phosphate [cytosol] + ADP [cytosol] + H+ [cytosol]
   Genes: bin_207_contig11_478480_479115_-

413. Pyr5N (3.2.2.10-RXN)
   a pyrimidine ribonucleotide + H2O → D-ribose 5-phosphate + a pyrimidine base  (cytosol)
   Genes: bin_207_contig5_127618_128172_+

414. 10-formyltetrahydrofolate:L-methionyl-tRNA N-formyltransferase (METHIONYL-TRNA-FORMYLTRANSFERASE-RXN)
   an N10-formyltetrahydrofolate + an L-methionyl-[initiator tRNAMet] ⇌ a tetrahydrofolate + an N-formyl-L-methionyl-[initiator tRNAmet] + H+  (cytosol)
   Genes: bin_207_contig6_277093_278007_-

415. Cytidine-5'-monophosphate phosphoribo(deoxyribo)hydrolase (RXN-14065)
   CMP + H2O → cytosine + D-ribofuranose 5-phosphate  (cytosol)
   Genes: bin_207_contig5_127618_128172_+

416. ADPribose ribophosphohydrolase (RXN0-1441)
   ADP-D-ribose + H2O → AMP + D-ribofuranose 5-phosphate + 2 H+  (cytosol)
   Genes: bin_207_contig5_123993_124583_-

417. myo-Inositol 1-phosphate phosphahydrolase (RXN0-5408)
   H2O + 1D-myo-inositol 1-monophosphate → myo-inositol + phosphate  (cytosol)
   Genes: (bin_207_contig6_519782_520570_-) or (bin_207_contig10_150980_151768_-) or (bin_207_contig13_9856_10683_+)

418. RXN-20789
   UDP-N-acetyl-α-D-glucosamine + a (3R)-3-hydroxydecanoyl-[acp] → UDP-3-O-[(3R)-3-hydroxydecanoyl]-N-acetyl-α-D-glucosamine + a soluble [acyl-carrier protein]  (cytosol)
   Genes: bin_207_contig6_265382_266239_+

419. RXN-20788
   UDP-3-O-[(3R)-3-hydroxydecanoyl]-N-acetyl-α-D-glucosamine + H2O → UDP-3-O-[(3R)-3-hydroxydecanoyl]-α-D-glucosamine + acetate  (cytosol)
   Genes: bin_207_contig10_41337_42368_-

420. RXN-20787
   a (3R)-3-hydroxydodecanoyl-[acp] + UDP-3-O-[(3R)-3-hydroxydecanoyl]-α-D-glucosamine → UDP-2-N-[(3R)-3-hydroxydodecanoyl]-3-O-[(3R)-3-hydroxydecanoyl]-α-D-glucosamine + a soluble [acyl-carrier protein] + H+  (cytosol)
   Genes: bin_207_contig6_263695_264753_+

421. RXN-20785
   lipid X (P. putida) + UDP-2-N-[(3R)-3-hydroxydodecanoyl]-3-O-[(3R)-3-hydroxydecanoyl]-α-D-glucosamine → lipid A disaccharide (P. putida) + UDP + H+  (cytosol)
   Genes: (bin_207_contig13_33769_33936_-) or (bin_207_contig13_32759_33772_-)

422. RXN-20784
   lipid A disaccharide (P. putida) + ATP → lipid IVA (P. putida) + ADP + H+  (cytosol)
   Genes: bin_207_contig6_450916_451473_-

423. RNA*DNA hybrid ribonucleotidohydrolase (3.1.26.4-RXN)
   a RNA-DNA hybrid + H2O → DNA + a nucleoside 5'-monophosphate  (cytosol)
   Genes: (bin_207_contig13_124830_125384_-) or (bin_207_contig10_31487_31693_+)

424. RXN-22246
   (3R)-3-hydroxyhexadecanoyl-[acp] + UDP-N-acetyl-α-D-glucosamine → UDP-3-O-[(3R)-3-hydroxyhexanoyl]-N-acetyl-α-D-glucosamine + a soluble [acyl-carrier protein]  (cytosol)
   Genes: bin_207_contig6_265382_266239_+

425. RXN-22247
   UDP-3-O-[(3R)-3-hydroxyhexanoyl]-N-acetyl-α-D-glucosamine + H2O → UDP-3-O-[(3R)-3-hydroxy-hexadecanoyl]-α-D-glucosamine + acetate  (cytosol)
   Genes: bin_207_contig10_41337_42368_-

426. RXNI-27
   a (3R)-3-hydroxyoctadecanoyl-[acp] + UDP-3-O-[(3R)-3-hydroxy-hexadecanoyl]-α-D-glucosamine → UDP-2-N-[(3R)-3-hydroxyoctadecanoyl]-3-O-[(3R)-3-hydroxyhexadecanoyl]-α-D-glucosamine + a soluble [acyl-carrier protein] + H+  (cytosol)
   Genes: bin_207_contig6_263695_264753_+

427. RXN2DNV-2
   lipid X (H. pylori) + UDP-2-N-[(3R)-3-hydroxyoctadecanoyl]-3-O-[(3R)-3-hydroxyhexadecanoyl]-α-D-glucosamine → lipid A disaccharide (H. pylori) + UDP + H+  (cytosol)
   Genes: (bin_207_contig13_33769_33936_-) or (bin_207_contig13_32759_33772_-)

428. RXN2DNV-3
   lipid A disaccharide (H. pylori) + ATP → lipid IVA (H. pylori) + ADP + H+  (cytosol)
   Genes: bin_207_contig6_450916_451473_-

429. RXN-22245
   a (3R)-3-hydroxy-15-methylhexanoyl-[acp] + UDP-3-O-[(3R)-3-hydroxy-hexadecanoyl]-α-D-glucosamine → UDP-2-N-[(3R)-3-hydroxy-16-methylhexadecanoyl]-3-O-[(3R)-3-hydroxyhexadecanoyl]-α-D-glucosamine + a soluble [acyl-carrier protein] + H+  (cytosol)
   Genes: bin_207_contig6_263695_264753_+

430. ATP-dependent DNase (3.1.21.3-RXN)
   ATP + a double stranded DNA + H2O → a double stranded DNA with 5'-terminal phosphate + ADP + phosphate  (cytosol)
   Genes: (bin_207_contig2_66388_67848_-) or (bin_207_contig6_414195_417119_+) or (bin_207_contig6_412740_413606_+) or (bin_207_contig6_413621_414049_+) or (bin_207_contig2_64781_66316_-) or (bin_207_contig2_67895_69115_-)

431. RXN-22244
   UDP-N-acetyl-α-D-glucosamine + a (3R)-3-hydroxy-13-methyltetradecanoyl-[acp] → UDP-3-O-[(3R)-3-hydroxy-13-methyltetradecanoyl]-N-acetyl-α-D-glucosamine + a soluble [acyl-carrier protein]  (cytosol)
   Genes: bin_207_contig6_265382_266239_+

432. RXN-22242
   UDP-3-O-[(3R)-3-hydroxy-13-methyltetradecanoyl]-N-acetyl-α-D-glucosamine + H2O → UDP-3-O-[(3R)-3-hydroxy-13-methyltetradecanoyl]-α-D-glucosamine + acetate  (cytosol)
   Genes: bin_207_contig10_41337_42368_-

433. RXN-22241
   a (3R)-3-hydroxy-15-methylhexanoyl-[acp] + UDP-3-O-[(3R)-3-hydroxy-13-methyltetradecanoyl]-α-D-glucosamine → UDP-2-N-[(3R)-3-hydroxy-15-methylhexadecanoyl]-3-O-[(3R)-3-hydroxy-13-methyltetradecanoyl]-α-D-glucosamine + a soluble [acyl-carrier protein] + H+  (cytosol)
   Genes: bin_207_contig6_263695_264753_+

434. RXN-22237
   lipid X (P. gingivalis) + UDP-2-N-[(3R)-3-hydroxy-15-methylhexadecanoyl]-3-O-[(3R)-3-hydroxy-13-methyltetradecanoyl]-α-D-glucosamine → lipid A disaccharide (P. gingivalis) + UDP + H+  (cytosol)
   Genes: (bin_207_contig13_33769_33936_-) or (bin_207_contig13_32759_33772_-)

435. RXN-22238
   lipid A disaccharide (P. gingivalis) + ATP → lipid IVA (P. gingivalis) + ADP + H+  (cytosol)
   Genes: bin_207_contig6_450916_451473_-

436. 3-HYDROXYISOBUTYRATE-DEHYDROGENASE-RXN
   (S)-3-hydroxy-isobutanoate + NAD+ ⇌ H+ + NADH + (S)-methylmalonate-semialdehyde  (cytosol)
   Genes: (bin_207_contig1_471_1331_-) or (bin_207_contig6_245143_246015_-)

437. RXN-14056
   (R)-methylmalonate-semialdehyde ⇌ (S)-methylmalonate-semialdehyde  (cytosol)

438. RXN-19583
   S-fenclorimyl-L-cysteine + H2O → 6-chloro-2-phenyl-4-sulfanylpyrimidine + pyruvate + ammonium  (cytosol)
   Genes: (bin_207_contig10_146807_147328_+) or (bin_207_contig10_147385_148020_+)

439. 3-(3'-methylthio)propylmalate oxidoreductase (decarboxylating) (RXNQT-4165)
   3-[(3'-methylsulfanyl)propyl]malate + NAD+ → 6-(methylsulfanyl)-2-oxohexanoate + CO2 + NADH  (cytosol)
   Genes: bin_207_contig10_17740_18849_+

440. RXN-18208
   3-[(3'-methylsulfanyl)propyl]malate + NAD+ ⇌ 3-carboxy-6-(methylsulfanyl)-2-oxohexanoate + NADH + H+  (cytosol)

441. RXN-18209
   3-carboxy-6-(methylsulfanyl)-2-oxohexanoate + H+ → 6-(methylsulfanyl)-2-oxohexanoate + CO2  (cytosol)

442. 3-(4'-methylthio)butylmalate oxidoreductase (decarboxylating) (RXNQT-4168)
   3-[(4'-methylsulfanyl)butyl]malate + NAD+ → 7-(methylsulfanyl)-2-oxoheptanoate + CO2 + NADH  (cytosol)
   Genes: bin_207_contig10_17740_18849_+

443. RXN-18693
   a thiocarboxylated [SAMP] C-terminal glycine + a uridine34 in tRNA + ATP + H2O → a [SAMP] C-terminal glycine + a 2-thiouridine34 in tRNA + AMP + diphosphate + 2 H+  (cytosol)
   Genes: bin_207_contig14_93086_94171_+

444. RXN-22711
   chorismate + ammonia + H+ → (2S)-2-amino-4-deoxy-chorismate + H2O  (cytosol)

445. RXN-22729
   (2S)-2-amino-4-deoxy-chorismate → anthranilate + pyruvate + H+  (cytosol)

446. RXN-18204
   3-[(5'-methylsulfanyl)pentyl]malate + NAD+ ⇌ 3-carboxy-8-(methylsulfanyl)-2-oxooctanoate + NADH + H+  (cytosol)

447. RXN-18205
   3-carboxy-8-(methylsulfanyl)-2-oxooctanoate + H+ → 8-(methylsulfanyl)-2-oxooctanoate + CO2  (cytosol)

448. 3-(6'-methylthio)hexylmalate oxidoreductase (decarboxylating) (RXNQT-4174)
   3-[(6'-methylsulfanyl)hexyl]malate + NAD+ → 9-(methylsulfanyl)-2-oxononanoate + CO2 + NADH  (cytosol)
   Genes: bin_207_contig10_17740_18849_+

449. RXN-18202
   3-[(6'-methylsulfanyl)hexyl]malate + NAD+ ⇌ 3-carboxy-9-(methylsulfanyl)-2-oxononanoate + NADH + H+  (cytosol)

450. RXN-18203
   3-carboxy-9-(methylsulfanyl)-2-oxononanoate + H+ → 9-(methylsulfanyl)-2-oxononanoate + CO2  (cytosol)

451. phosphatase (4-NITROPHENYLPHOSPHATASE-RXN)
   4-nitrophenyl phosphate + H2O → 4-nitrophenol + phosphate + H+  (cytosol)
   Genes: bin_207_contig11_120634_121206_+

452. RXNQT-4142
   β-L-galactose 1-phosphate + H2O → L-galactopyranose + phosphate  (cytosol)
   Genes: bin_207_contig10_150980_151768_-

453. ATP phosphohydrolase (protein-secreting) (RXN-11109)
   wound RNA + ATP + H2O → an unwound RNA + ADP + phosphate + H+  (cytosol)
   Genes: (bin_207_contig5_89874_91718_-) or (bin_207_contig6_199831_202437_-) or (bin_207_contig6_372145_372834_-) or (bin_207_contig10_298728_299663_+) or (bin_207_contig10_298416_298616_+) or (bin_207_contig6_370950_372125_-) or (bin_207_contig5_299112_300410_+) or (bin_207_contig5_89275_89883_-)

454. 3-(7'-methylthio)heptylmalate oxidoreductase (decarboxylating) (RXNQT-4178)
   3-[(7'-methylsulfanyl)heptyl]malate + NAD+ → 10-(methylsulfanyl)-2-oxodecanoate + CO2 + NADH  (cytosol)
   Genes: bin_207_contig10_17740_18849_+

455. RXN-18200
   3-[(7'-methylsulfanyl)heptyl]malate + NAD+ ⇌ 3-carboxy-10-(methylsulfanyl)-2-oxodecanoate + NADH + H+  (cytosol)

456. RXN-18201
   3-carboxy-10-(methylsulfanyl)-2-oxodecanoate + H+ → 10-(methylsulfanyl)-2-oxodecanoate + CO2  (cytosol)

457. 3-isopropylmalate dehydrogenase (RXN-13158)
   (2R,3S)-3-isopropylmalate + NAD+ → 4-methyl-2-oxopentanoate + CO2 + NADH  (cytosol)
   Genes: bin_207_contig10_17740_18849_+

458. 3.4.11.1-RXN
   a peptide with an N-terminal Xaa-L-proline + H2O → a proteinogenic amino acid + a peptide with an N-terminal L-proline + H+  (cytosol)
   Genes: (bin_207_contig10_280409_281233_+) or (bin_207_contig6_374012_375277_+) or (bin_207_contig13_67383_68336_-) or (bin_207_contig10_279679_280398_+) or (bin_207_contig13_68414_68854_-)

459. RXN-14986
   3-ethylmalate + NAD+ → 2-oxovalerate + CO2 + NADH  (cytosol)
   Genes: bin_207_contig10_17740_18849_+

460. RXN-14985
   2-oxovalerate + H+ ⇌ 1-butanal + CO2  (cytosol)
   Genes: bin_207_contig5_374176_375867_-

461. RXN-18210
   3-ethylmalate + NAD+ ⇌ 3-ethyl-2-oxosuccinate + NADH + H+  (cytosol)

462. RXN-18211
   3-ethyl-2-oxosuccinate + H+ → 2-oxovalerate + CO2  (cytosol)

463. D-gluconate:NADP+ oxidoreductase (1.1.1.215-RXN)
   D-gluconate + NADP+ ⇌ 2-keto-D-gluconate + NADPH + H+  (cytosol)
   Genes: bin_207_contig9_76875_77807_+

464. D-Gluconate:(acceptor) 2-oxidoreductase (RXN-14204)
   D-gluconate + FAD + H+ ⇌ 2-keto-D-gluconate + FADH2  (cytosol)
   Genes: bin_207_contig11_108602_111082_-

465. RNase III (3.1.26.3-RXN)
   RNase III mRNA processing substrate + 2 H2O → RNase III processing product mRNA + 2 an mRNA fragment  (cytosol)
   Genes: bin_207_contig6_253061_253795_+

466. PPT-phosphatase (PROTEIN-TYROSINE-PHOSPHATASE-RXN)
   a [protein]-L-tyrosine phosphate + H2O → phosphate + a [protein]-L-tyrosine  (cytosol)
   Genes: bin_207_contig9_76371_76838_+

467. RXN-16454
   a [protein]-L-tyrosine + 2 dioxygen → topaquinone + hydrogen peroxide + H+  (cytosol)

468. RXN-15889
   an apo-[EntF L-seryl-carrier protein] + CoA ⇌ a holo-[EntF L-seryl-carrier protein] + adenosine 3',5'-bisphosphate + H+  (cytosol)
   Genes: bin_207_contig6_251787_252239_+

469. RXN-10994
   an apo-[VibB aryl-carrier protein] + CoA ⇌ a holo-[VibB aryl-carrier protein] + adenosine 3',5'-bisphosphate + H+  (cytosol)
   Genes: bin_207_contig6_251787_252239_+

470. RXN-10674
   an apo-AsbD acyl-carrier protein + CoA ⇌ adenosine 3',5'-bisphosphate + a holo-[AsbD acyl-carrier protein] + H+  (cytosol)
   Genes: bin_207_contig6_251787_252239_+

471. Adenosine 3',5'-bisphosphate 3'(2')-phosphohydrolase (325-BISPHOSPHATE-NUCLEOTIDASE-RXN)
   adenosine 3',5'-bisphosphate + H2O → phosphate + AMP  (cytosol)
   Genes: bin_207_contig13_70033_70410_+

472. RXN-18448
   ATP + 2-methylbutanoate + CoA → diphosphate + AMP + (2S)-2-methylbutanoyl-CoA  (cytosol)
   Genes: bin_207_contig9_72991_74898_+

473. XTP pyrophosphohydrolase (RXN0-1603)
   XTP + H2O ⇌ H+ + XMP + diphosphate  (cytosol)
   Genes: bin_207_contig11_163640_164140_-

474. Xanthosine-5'-phosphate:ammonia ligase (AMP-forming) (GMP-SYN-NH3-RXN)
   XMP + ammonia + ATP ⇌ GMP + AMP + diphosphate + H+  (cytosol)

475. RXN-18447
   ATP + isobutanoate + CoA → diphosphate + AMP + isobutanoyl-CoA  (cytosol)
   Genes: bin_207_contig9_72991_74898_+

476. RXN-19477
   an apo [peptidyl-carrier protein] + CoA → adenosine 3',5'-bisphosphate + a holo [peptidyl-carrier protein] + H+  (cytosol)
   Genes: bin_207_contig6_251787_252239_+

477. RXN-18446
   ATP + 3-methylbutanoate + CoA → diphosphate + AMP + 3-methylbutanoyl-CoA  (cytosol)
   Genes: bin_207_contig9_72991_74898_+

478. vectoral H+ export (RXN-13519)
   4 H+ [cytosol] → 4 H+ [extracellular]

479. RXN-19493
   an apo-[aryl-carrier protein] + CoA → adenosine 3',5'-bisphosphate + a holo-[aryl-carrier protein] + H+  (cytosol)
   Genes: bin_207_contig6_251787_252239_+

480. ENTDB-RXN
   an apo-[EntB aryl-carrier protein] + CoA → a holo-[EntB aryl-carrier protein] + adenosine 3',5'-bisphosphate + H+  (cytosol)
   Genes: bin_207_contig6_251787_252239_+

481. 1,4-N-acetylmuramidase (3.2.1.17-RXN)
   a peptidoglycan + H2O → a peptidoglycan with N-acetylmuramoyl-pentapeptide at the reducing end + a peptidoglycan with N-acetyl-β-D-glucosamine at the non-reducing end  (cytosol)
   Genes: bin_207_contig9_67583_68083_+

482. 2'-Deoxyinosine-5'-triphosphate pyrophosphohydrolase (RXN0-1602)
   dITP + H2O ⇌ H+ + dIMP + diphosphate  (cytosol)
   Genes: bin_207_contig11_163640_164140_-

483. RXN-19546
   felinine → 3-methyl-3-sulfanylbutan-1-ol + 2-aminoprop-2-enoate  (cytosol)

484. 2-Aminoacrylate aminohydrolase (RXN-8899)
   2-aminoprop-2-enoate + H2O → pyruvate + ammonium  (cytosol)

485. RXN-15582
   an L-cysteine-S-conjugate ⇌ a thiol + 2-aminoprop-2-enoate  (cytosol)

486. RXN-16759
   an apo-[LYS2 L-2-aminoadipyl-carrier-protein] + CoA → adenosine 3',5'-bisphosphate + a holo-[LYS2 L-2-aminoadipyl-carrier-protein] + H+  (cytosol)
   Genes: bin_207_contig6_251787_252239_+

487. E. coli exonuclease V (RXN0-2605)
   a double stranded DNA + H2O → a 5'-phosphooligonucleotide  (cytosol)
   Genes: bin_207_contig11_238804_240126_-

488. 2-Phosphoglycolate phosphohydrolase (GPH-RXN)
   H2O + 2-phosphoglycolate → glycolate + phosphate  (cytosol)
   Genes: (bin_207_contig11_365295_365816_+) or (bin_207_contig11_365105_365344_+)

489. 8-OH-5dFl:NADPH oxidoreductase (RXN-12450)
   a reduced factor 420 + NADP+ ⇌ an oxidized factor 420 + NADPH + H+  (cytosol)
   Genes: bin_207_contig11_153882_155141_+

490. 3.4.11.1-RXN (3.4.11.9-RXN)
   a peptide with an N-terminal Xaa-L-proline + H2O → a proteinogenic amino acid + a peptide with an N-terminal L-proline + H+  (cytosol)
   Genes: (bin_207_contig10_280409_281233_+) or (bin_207_contig10_279679_280398_+)

491. S-alkyl-L-cysteinase (S-ALKYLCYSTEINE-LYASE-RXN)
   an S-alkyl-L-cysteine + H2O → an alkyl-thiol + pyruvate + ammonium  (cytosol)
   Genes: (bin_207_contig10_146807_147328_+) or (bin_207_contig10_147385_148020_+)

492. acetyl-CoA:phosphinothricin N-acetyltransferase (RXN-9382)
   L-phosphinothricin + acetyl-CoA → H+ + CoA + N-acetylphosphinothricin  (cytosol)
   Genes: bin_207_contig10_278983_279453_+

493. RXN-19368
   2 ATP + 2 cob(II)alamin-[CblC-CblD complex] + a [reduced flavoprotein] + 2 an apo-["base-off/His-on" B12-enzyme] → 2 a holo-["base-off/His-on" B12-enzyme] + 2 triphosphate + an [oxidized flavoprotein] + 2 a [cyanocobalamin reductase CblC] + 2 a [cobalamin trafficking protein CblD]  (cytosol)
   Genes: bin_207_contig10_25293_25853_+

494. acetyl-CoA:demethylphosphinothricin N-acetyltransferase (RXN-10837)
   demethyl-L-phosphinothricin + acetyl-CoA → H+ + N-acetyldemethyl-L-phosphinothricin + CoA  (cytosol)
   Genes: bin_207_contig10_278983_279453_+

495. Urea-1-carboxylate amidohydrolase (ALLOPHANATE-HYDROLASE-RXN)
   urea-1-carboxylate + H2O + 3 H+ → 2 ammonium + 2 CO2  (cytosol)
   Genes: (bin_207_contig6_690049_690513_-) or (bin_207_contig11_15706_16749_-) or (bin_207_contig11_14925_15317_-) or (bin_207_contig6_690378_691052_-) or (bin_207_contig11_15353_15649_-)

496. ethylnitronate:oxygen 2-oxidoreductase (nitrite-forming) (2-NITROPROPANE-DIOXYGENASE-RXN)
   aci-nitroethane + dioxygen + FMNH2 → acetaldehyde + nitrite + H2O + FMN + 2 H+  (cytosol)
   Genes: (bin_207_contig6_2340_3227_+) or (bin_207_contig6_3224_3757_+)

497. RXN-16322
   3-aci-nitropropanoate + dioxygen → 3-oxopropanoate + nitrite + Unspecified__45__Degradation__45__Products_c  (cytosol)
   Genes: (bin_207_contig6_2340_3227_+) or (bin_207_contig6_3224_3757_+)

498. RXN-20673
   3-deoxy-D-arabino-heptulosonate 7-phosphate → 3-deoxy-D-arabino-heptulopyranuronate 7-phosphate  (cytosol)

499. RXN-20674
   3-deoxy-D-arabino-heptulopyranuronate 7-phosphate → 3-dehydroquinate + phosphate  (cytosol)

500. DNA topoisomerase (ATP-hydrolysing) (5.99.1.3-RXN)
   a double stranded DNA + ATP → a negatively supercoiled DNA + ADP + phosphate  (cytosol)
   Genes: (bin_207_contig11_147606_148145_-) or (bin_207_contig11_145448_147586_-)

501. RXN-16427
   MoO2-molybdopterin cofactor + ATP + H+ → adenylyl molybdenum cofactor + diphosphate  (cytosol)
   Genes: bin_207_contig9_101366_102205_-

502. Orthophosphate-ABC transport (ABC-27-RXN)
   ATP [cytosol] + phosphate [extracellular] + H2O [cytosol] → ADP [cytosol] + 2 phosphate [cytosol] + H+ [cytosol]
   Genes: bin_207_contig14_40734_41540_+

503. RXN-22326
   arsenate [extracellular] + ATP [cytosol] + H2O [cytosol] → arsenate [cytosol] + ADP [cytosol] + phosphate [cytosol] + H+ [cytosol]
   Genes: bin_207_contig14_40734_41540_+

504. 3.4.21.92-RXN (3.4.21.102-RXN)
   a protein + H2O → 2 a peptide + 2 H+  (cytosol)
   Genes: (bin_207_contig11_215003_215368_-) or (bin_207_contig13_109388_110938_+) or (bin_207_contig11_143521_144030_-) or (bin_207_contig11_214549_215043_-) or (bin_207_contig11_143972_145282_-)

505. RXN0-5267.cp (TRANS-RXN-395)
   4 H+ [extracellular] → 4 H+ [cytosol]

506. 2-Amino-4-hydroxy-6-(erythro-1,2,3-trihydroxypropyl) (4.2.3.12-RXN)
   7,8-dihydroneopterin 3'-triphosphate → (6R)-6-pyruvoyl-5,6,7,8-tetrahydropterin + triphosphate + H+  (cytosol)
   Genes: bin_207_contig11_453851_454378_-

507. RXN-17362
   a [prolipoprotein]-S-1,2-diacyl-sn-glyceryl-L-cysteine + H2O ⇌ an (S-diacyl-sn-glyceryl)-L-cysteinyl-[apolipoprotein] + a lipoprotein signal peptide  (cytosol)
   Genes: bin_207_contig11_129628_130119_+

508. RXN-18694
   cyclic pyranopterin phosphate + 2 a thiocarboxylated [SAMP] C-terminal glycine + H2O → 2 a [SAMP] C-terminal glycine + molybdopterin + 4 H+  (cytosol)
   Genes: bin_207_contig9_100857_101369_-

509. RXN-21601
   MoO2-molybdopterin cofactor + molybdopterin + 2 GTP + 3 H+ → bis(guanylyl molybdopterin) cofactor + 2 diphosphate + H2O  (cytosol)
   Genes: bin_207_contig9_101366_102205_-

510. RNase E (3.1.26.12-RXN)
   RNase E degradation substrate mRNA + H2O → an mRNA fragment  (cytosol)
   Genes: bin_207_contig6_164180_167125_-

511. RXN1ZN3-9
   (7R,8S)-diaminononanoate + CO2 → (7R,8S)-8-amino-7-(carboxyamino)nonanoate + 2 H+  (cytosol)

512. RXN1ZN3-10
   (7R,8S)-8-amino-7-(carboxyamino)nonanoate + ATP → dethiobiotin + phosphate + ADP + H+  (cytosol)

513. RXN-20557
   an sn-glycero-3-phospho-N-(acyl)ethanolamine + H2O → an N-acylethanolamine + sn-glycerol 3-phosphate + H+  (cytosol)
   Genes: bin_207_contig6_143444_144550_-

514. 68000-M signalpeptide hydrolase (3.4.21.83-RXN)
   an oligopeptide + H2O → 2 a peptide  (cytosol)
   Genes: (bin_207_contig14_10272_11552_-) or (bin_207_contig14_11660_12382_-)

515. rxn02265 (RXN-14396)
   preuroporphyrinogen → uroporphyrinogen-I + H2O  (cytosol)

516. Uroporphyrinogen I carboxy-lyase (RXN-10642)
   uroporphyrinogen-I + 4 H+ → coproporphyrinogen I + 4 CO2  (cytosol)
   Genes: bin_207_contig5_336489_337550_-

517. RXN-12754
   NADH + H2O → (R)-NADHX  (cytosol)

518. RXN0-5265
   dioxygen + 4 H+ + 4 e- → 2 H2O  (cytosol)

519. RXN0-4261
   ATP + H2O + a supercoiled duplex DNA → ADP + phosphate + 2 a single stranded DNA  (cytosol)
   Genes: (bin_207_contig11_302874_304217_+) or (bin_207_contig2_54804_55523_-) or (bin_207_contig11_301166_302620_+) or (bin_207_contig6_358795_359223_-) or (bin_207_contig10_391206_392666_+) or (bin_207_contig11_304314_307790_+) or (bin_207_contig10_275560_277902_+) or (bin_207_contig6_108258_109307_+) or (bin_207_contig10_159228_159767_-) or (bin_207_contig6_107659_108261_+) or (bin_207_contig6_357598_358113_-) or (bin_207_contig6_356291_358165_-) or (bin_207_contig10_160338_161135_-) or (bin_207_contig1_12498_12662_-) or (bin_207_contig2_53475_54785_-) or (bin_207_contig1_11869_12474_-) or (bin_207_contig1_11247_11933_-) or (bin_207_contig1_10915_11241_-) or (bin_207_contig10_253814_255682_-) or (bin_207_contig10_158780_159226_-) or (bin_207_contig3_34320_36368_+) or (bin_207_contig11_85021_86535_+)

520. E. coli exonuclease VII (3.1.11.6-RXN)
   a single stranded DNA + H2O → a ribonucleoside 5'-monophosphate + a single-stranded oligodeoxyribonucleotide  (cytosol)
   Genes: (bin_207_contig12_56688_57722_+) or (bin_207_contig13_23525_23776_+) or (bin_207_contig6_162138_163691_+)

521. RXN-20456
   NADPH + H2O → (R)-NADPHX  (cytosol)

522. ATP phosphohydrolase (protein-secreting) (RXN-11135)
   ATP + H2O + a supercoiled duplex DNA → ADP + phosphate + H+ + 2 a single stranded DNA  (cytosol)
   Genes: (bin_207_contig11_302874_304217_+) or (bin_207_contig2_54804_55523_-) or (bin_207_contig11_301166_302620_+) or (bin_207_contig6_358795_359223_-) or (bin_207_contig10_391206_392666_+) or (bin_207_contig11_304314_307790_+) or (bin_207_contig10_275560_277902_+) or (bin_207_contig6_108258_109307_+) or (bin_207_contig10_159228_159767_-) or (bin_207_contig6_107659_108261_+) or (bin_207_contig6_357598_358113_-) or (bin_207_contig6_356291_358165_-) or (bin_207_contig10_160338_161135_-) or (bin_207_contig1_12498_12662_-) or (bin_207_contig2_53475_54785_-) or (bin_207_contig1_11869_12474_-) or (bin_207_contig1_11247_11933_-) or (bin_207_contig1_10915_11241_-) or (bin_207_contig10_253814_255682_-) or (bin_207_contig10_158780_159226_-) or (bin_207_contig3_34320_36368_+) or (bin_207_contig11_85021_86535_+)

523. 4-hydroxyphenylpyruvate carboxy-lyase (4.1.1.80-RXN)
   3-(4-hydroxyphenyl)pyruvate + H+ → (4-hydroxyphenyl)acetaldehyde + CO2  (cytosol)

524. (R)-2-Methylmalate hydro-lyase (R-2-METHYLMALATE-DEHYDRATASE-RXN)
   (R)-citramalate ⇌ citraconate + H2O  (cytosol)
   Genes: (bin_207_contig10_15692_16072_+) or (bin_207_contig10_16201_17103_+) or (bin_207_contig10_17117_17743_+)

525. 3-isopropylmalate dehydratase (RXN-13163)
   (2R,3S)-3-isopropylmalate ⇌ (2S)-2-isopropylmalate  (cytosol)
   Genes: (bin_207_contig10_15692_16072_+) or (bin_207_contig10_16201_17103_+) or (bin_207_contig10_17117_17743_+)

526. RXN-20718
   β-citryl-L-glutamine + H2O → L-glutamine + citrate  (cytosol)
   Genes: (bin_207_contig7_35896_36108_-) or (bin_207_contig7_35306_35836_-)

527. DPNH-rubredoxin reductase (RUBREDOXIN--NAD+-REDUCTASE-RXN)
   NADH + 2 an oxidized rubredoxin → NAD+ + 2 a reduced rubredoxin + H+  (cytosol)
   Genes: bin_207_contig6_183971_185011_+

528. RXN-10857
   7,8-dihydromonapterin → glycolaldehyde + 6-(hydroxymethyl)-7,8-dihydropterin  (cytosol)
   Genes: bin_207_contig11_449619_450458_+

529. RXN-22623
   benzyl alcohol + NADP+ ⇌ benzaldehyde + NADPH + H+  (cytosol)
   Genes: bin_207_contig10_149581_150831_-

530. RXN-20717
   β-citryl-L-glutamate + H2O → L-glutamate + citrate  (cytosol)
   Genes: (bin_207_contig7_35896_36108_-) or (bin_207_contig7_35306_35836_-)

531. RXN-15733
   6-[1-hydroxyethyl]-7-methyl-7,8-dihydropterin + ATP ⇌ [1-(2-amino-7-methyl-4-oxo-7,8-dihydro-3H-pteridin-6-yl)]ethyl diphosphate + AMP + H+  (cytosol)
   Genes: bin_207_contig11_449619_450458_+

532. RXN-13329
   H+ + 2-iminoacetate + H2O → glyoxylate + ammonium  (cytosol)

533. RXN-16765
   NADPH → 1,2-dihydro-β-NADP  (cytosol)

534. ATP:cobinamide Cobeta-adenosyltransferase (BTUR2-RXN)
   2 ATP + 2 cob(II)inamide + a [reduced flavoprotein] → 2 adenosylcobinamide + 2 triphosphate + an [oxidized flavoprotein] + 2 H+  (cytosol)
   Genes: bin_207_contig10_25293_25853_+

535. Adrenodoxin reductase (FLAVONADPREDUCT-RXN)
   a reduced flavodoxin + NADP+ ⇌ an oxidized flavodoxin + NADPH + H+  (cytosol)
   Genes: bin_207_contig6_202531_203418_+

536. 2-Amino-4-hydroxy-6-hydroxymethyl-7,8-dihydropteridine- (H2PTEROATESYNTH-RXN)
   (7,8-dihydropterin-6-yl)methyl diphosphate + 4-aminobenzoate ⇌ 7,8-dihydropteroate + diphosphate  (cytosol)
   Genes: bin_207_contig11_448810_449622_+

537. RXN-19772
   NADP+ [extracellular] + H+ [extracellular] + 2 e- [cytosol] → NADPH [extracellular]

538. rxn03012 (RXN-4821)
   H+ + (S)-2,3,4,5-tetrahydrodipicolinate + H2O ⇌ L-α-amino-ε-keto-pimelate  (cytosol)

539. NADPH:NAD+ oxidoreductase (B-specific) (PYRNUTRANSHYDROGEN-RXN)
   NAD+ + NADPH ⇌ NADH + NADP+  (cytosol)
   Genes: (bin_207_contig13_87469_87870_+) or (bin_207_contig13_87867_88202_+) or (bin_207_contig13_88324_89619_+) or (bin_207_contig13_86645_87445_+)

540. 4-Guanidinobutanal:NAD+ 1-oxidoreductase (1.2.1.54-RXN)
   4-guanidinobutyraldehyde + NAD+ + H2O ⇌ 4-guanidinobutanoate + NADH + 2 H+  (cytosol)
   Genes: bin_207_contig7_20560_22101_+

541. RXN-14904
   α-D-ribofuranose ⇌ β-D-ribofuranose  (cytosol)

542. ribose pyranase (RXN0-5305)
   β-D-ribofuranose ⇌ aldehydo-D-ribose  (cytosol)

543. RXN-14883
   aldehydo-D-ribose ⇌ D-ribopyranose  (cytosol)

544. RXN-19335
   2 ATP + 2 cob(II)alamin + a [reduced flavoprotein] → 2 adenosylcobalamin + 2 triphosphate + an [oxidized flavoprotein] + 2 H+  (cytosol)
   Genes: bin_207_contig10_25293_25853_+

545. RXN-18272
   UDP-α-D-glucose + a ceramide → a glucosylceramide + UDP + H+  (cytosol)
   Genes: bin_207_contig11_320344_321555_+

546. myo-Inositol 4-phosphate phosphahydrolase (RXN-10952)
   1D-myo-inositol 4-monophosphate + H2O → myo-inositol + phosphate  (cytosol)
   Genes: (bin_207_contig6_519782_520570_-) or (bin_207_contig10_150980_151768_-) or (bin_207_contig13_9856_10683_+)

547. cis-cyclopropane-Δ19-37-hydroxy-38-methyl-C57:1-[acp] synthase (RXN1G-2544)
   S-adenosyl-L-methionine + a cis-delta19-37-methoxy-38-methyl-C57:1-[acp] → a cis-methoxy-C59-meroacyl-[acp] + S-adenosyl-L-homocysteine + H+  (cytosol)
   Genes: bin_207_contig13_78867_80087_-

548. RXN-7421
   S-adenosyl-L-methionine + a [phospholipid]-oleate → a [phospholipid]-9,10-methyleneoctadecanoate + S-adenosyl-L-homocysteine + H+  (cytosol)
   Genes: bin_207_contig13_78867_80087_-

549. RXN-19339
   2 ATP + 2 cob(II)yrinate a,c-diamide + a [reduced flavoprotein] → 2 adenosyl-cob(III)yrinate a,c-diamide + 2 triphosphate + an [oxidized flavoprotein] + 2 H+  (cytosol)
   Genes: bin_207_contig10_25293_25853_+

550. RXN-10949 (RXN-7253)
   1D-myo-inositol 2-monophosphate + H2O → myo-inositol + phosphate  (cytosol)
   Genes: (bin_207_contig6_519782_520570_-) or (bin_207_contig10_150980_151768_-) or (bin_207_contig13_9856_10683_+)

551. L-Histidinol:NAD+ oxidoreductase (RXN-8001)
   histidinol + 2 NAD+ + H2O → L-histidine + 2 NADH + 3 H+  (cytosol)
   Genes: bin_207_contig7_12940_14091_-

552. chitotriose β-N-acetylglucosaminidase (RXN-12626)
   N,N',N''-triacetylchitotriose + H2O → N,N'-diacetylchitobiose + N-Acetyl-D-glucosamine  (cytosol)
   Genes: (bin_207_contig11_364035_365087_+) or (bin_207_contig11_362956_363948_+)

553. 2-(acetylamino)-4-O-[2-(acetylamino)-2-deoxy-beta-D-glucopyranosyl]-2-deoxy-D-glucopyranose acetylhydrolase (RXN-11313)
   N,N'-diacetylchitobiose + H2O → N-acetyl-β-D-glucosaminyl-(1→4)-D-glucosamine + acetate  (cytosol)
   Genes: bin_207_contig11_323050_323886_+

554. N,N'-diacetylchitobiose β-N-acetylglucosaminidase (RXN-12625)
   N,N'-diacetylchitobiose + H2O → 2 N-Acetyl-D-glucosamine  (cytosol)
   Genes: (bin_207_contig11_364035_365087_+) or (bin_207_contig11_362956_363948_+)

555. RXN1G01-65
   S-adenosyl-L-methionine + a [phospholipid]-palmitoleate → a [phospholipid]-8-(2-hexylcyclopropyl)octanoate + S-adenosyl-L-homocysteine + H+  (cytosol)
   Genes: bin_207_contig13_78867_80087_-

556. RXN-22001
   NADH + 2 an oxidized flavorubredoxin → NAD+ + 2 a reduced flavorubredoxin + H+  (cytosol)
   Genes: bin_207_contig6_183971_185011_+

557. cis-Δ21-39-hydroxy-40-methyl-C59:1-[acp] reductase (RXN1G-3641)
   S-adenosyl-L-methionine + a cis-delta21-39-oxo-40-methyl-C59:1-[acp] → a cis-keto-C60-meroacyl-[acp] + S-adenosyl-L-homocysteine + H+  (cytosol)
   Genes: bin_207_contig13_78867_80087_-

558. myo-Inositol 1-phosphate phosphahydrolase (RXN-10949)
   a myo-inositol monophosphate + H2O → myo-inositol + phosphate  (cytosol)
   Genes: (bin_207_contig6_519782_520570_-) or (bin_207_contig10_150980_151768_-) or (bin_207_contig13_9856_10683_+)

559. 23S rRNA pseudouridine955/2504/2580 synthase (RXN-11838)
   uridine955/2504/2580 in 23S rRNA → a pseudouridine955/2504/2580 in 23S rRNA  (cytosol)
   Genes: bin_207_contig6_90246_91193_+